Cardiolipin Biosynthesis CL(18:2(9Z,12Z)/18:1(9Z)/18:2(9Z,12Z)/14:0) (SMP0217460)

Organism: Homo sapiens
Category: Metabolite Pathway / Metabolic

Summary
Cardiolipin (CL) is an important component of the inner mitochondrial membrane where it constitutes about 20% of the total lipid composition. It is essential for the optimal function of numerous enzymes that are involved in mitochondrial energy metabolism (Wikipedia). Cardiolipin biosynthesis occurs mainly in the mitochondria, but there also exists an alternative synthesis route for CDP-diacylglycerol that takes place in the endoplasmic reticulum. This second route may supplement this pathway. All membrane-localized enzymes are coloured dark green in the image. First, dihydroxyacetone phosphate (or glycerone phosphate) from glycolysis is used by the cytosolic enzyme glycerol-3-phosphate dehydrogenase [NAD(+)] to synthesize sn-glycerol 3-phosphate. Second, the mitochondrial outer membrane enzyme glycerol-3-phosphate acyltransferase esterifies an acyl-group to the sn-1 position of sn-glycerol 3-phosphate to form 1-acyl-sn-glycerol 3-phosphate (lysophosphatidic acid or LPA). Third, the enzyme 1-acyl-sn-glycerol-3-phosphate acyltransferase converts LPA into phosphatidic acid (PA or 1,2-diacyl-sn-glycerol 3-phosphate) by esterifying an acyl-group to the sn-2 position of the glycerol backbone. PA is then transferred to the inner mitochondrial membrane to continue cardiolipin synthesis. Fourth, magnesium-dependent phosphatidate cytidylyltransferase catalyzes the conversion of PA into CDP-diacylglycerol. Fifth, CDP-diacylglycerol--glycerol-3-phosphate 3-phosphatidyltransferase synthesizes phosphatidylglycerophosphate (PGP). Sixth, phosphatidylglycerophosphatase and protein-tyrosine phosphatase dephosphorylates PGP to form phosphatidylglycerol (PG). Last, cardiolipin synthase catalyzes the synthesis of cardiolipin by transferring a phosphatidyl group from a second CDP-diacylglycerol to PG. It requires a divalent metal cation cofactor.

References
PMID 16678169, PMID 21173190, PMID 22409430, PMID 16460752, PMID 24549054, PMID 7772607, PMID 14702039, PMID 17974005